Cardiolipin Biosynthesis CL(i-15:0/i-20:0/i-21:0/i-22:0) (PW557306)

Organism: Mus musculus
Category: Metabolic
Propagated by homology from PW502746

Description
Cardiolipin (CL) is an important component of the inner mitochondrial membrane where it constitutes about 20% of the total lipid composition. It is essential for the optimal function of numerous enzymes that are involved in mitochondrial energy metabolism (Wikipedia). Cardiolipin biosynthesis occurs mainly in the mitochondria, but there also exists an alternative synthesis route for CDP-diacylglycerol that takes place in the endoplasmic reticulum. This second route may supplement this pathway. All membrane-localized enzymes are coloured dark green in the image. First, dihydroxyacetone phosphate (or glycerone phosphate) from glycolysis is used by the cytosolic enzyme glycerol-3-phosphate dehydrogenase [NAD(+)] to synthesize sn-glycerol 3-phosphate. Second, the mitochondrial outer membrane enzyme glycerol-3-phosphate acyltransferase esterifies an acyl-group to the sn-1 position of sn-glycerol 3-phosphate to form 1-acyl-sn-glycerol 3-phosphate (lysophosphatidic acid or LPA). Third, the enzyme 1-acyl-sn-glycerol-3-phosphate acyltransferase converts LPA into phosphatidic acid (PA or 1,2-diacyl-sn-glycerol 3-phosphate) by esterifying an acyl-group to the sn-2 position of the glycerol backbone. PA is then transferred to the inner mitochondrial membrane to continue cardiolipin synthesis. Fourth, magnesium-dependent phosphatidate cytidylyltransferase catalyzes the conversion of PA into CDP-diacylglycerol. Fifth, CDP-diacylglycerol--glycerol-3-phosphate 3-phosphatidyltransferase synthesizes phosphatidylglycerophosphate (PGP). Sixth, phosphatidylglycerophosphatase and protein-tyrosine phosphatase dephosphorylates PGP to form phosphatidylglycerol (PG). Last, cardiolipin synthase catalyzes the synthesis of cardiolipin by transferring a phosphatidyl group from a second CDP-diacylglycerol to PG. It requires a divalent metal cation cofactor.

Reactions among these elements
1. Dihydroxyacetone phosphate + NADH => Glycerol 3-phosphate + NAD; catalysed by Glycerol-3-phosphate dehydrogenase [NAD(+)], cytoplasmic (Gpd1)
2. Isopentadecanoyl-CoA + Glycerol 3-phosphate => Coenzyme A + LysoPA(i-15:0/0:0); catalysed by Glycerol-3-phosphate acyltransferase

Proteins
Glycerol-3-phosphate dehydrogenase [NAD(+)], cytoplasmic (Gpd1, P13707); Glycerol-3-phosphate dehydrogenase [NAD(+)], cytoplasmic (Gpd1, Q5DTS5); 1-Acyl-sn-glycerol-3-phosphate acyltransferase epsilon (Agpat5, Q9D1E8); 1-acyl-sn-glycerol-3-phosphate acyltransferase epsilon (Agpat5, Q8CGN6); Phosphatidate cytidylyltransferase 2 (Cds2, Q99L43); Phosphatidate cytidylyltransferase 2 (Cds2, Q6NSU1); CDP-diacylglycerol--glycerol-3-phosphate 3-phosphatidyltransferase, mitochondrial (Pgs1, Q8BHF7); CDP-diacylglycerol--glycerol-3-phosphate 3-phosphatidyltransferase, mitochondrial (Pgs1, Q8R4R7); Phosphatidylglycerophosphatase and protein-tyrosine phosphatase 1 (Ptpmt1, Q66GT5); Phosphatidylglycerophosphatase and protein-tyrosine phosphatase 1 (Ptpmt1, Q9D622); Glycerol-3-phosphate acyltransferase; Cardiolipin synthase

Genes in the diagram
Gpam, Crls1

Metabolites
CDP-DG(i-15:0/i-20:0); CDP-DG(i-21:0/i-22:0); Coenzyme A; Cytidine monophosphate; Cytidine triphosphate; Dihydroxyacetone phosphate; Glycerol 3-phosphate; Hydrogen Ion; Isoeicosanoyl-CoA; Isopentadecanoyl-CoA; LysoPA(i-15:0/0:0); NAD; NADH; PG(16:0/16:0); Phosphate; Pyrophosphate; Water